Gut microbiome atlas model msp_0014: Citrate cycle (TCA cycle)
Organism: Eisenbergiella tayi (metagenomic species pangenome msp_0014)
9 reactions.
The model file names no subsystems; reactions are grouped by the subsystem or pathway that their identifiers have in BiGG, VMH, KEGG or MetaCyc, so a group may be only a fragment of its pathway.

- H+ + Oxalosuccinate -> CO2 + 2-Oxoglutarate in the cytosol. Oxalosuccinate:NADP+ oxidoreductase (decarboxylating) (EC 1.1.1.42), no gene assigned.
- CoA + 2-Oxoglutarate + 2 Oxidizedferredoxin -> CO2 + 2 H+ + Succinyl-CoA + 2 Reducedferredoxin in the cytosol. 2-oxoglutarate:ferredoxin oxidoreductase (decarboxylating) (EC 1.2.7.3), no gene assigned.
- ATP + Pyruvate + H2CO3 <-> ADP + Phosphate + Oxaloacetate + H+ in the cytosol. Pyruvate:carbon-dioxide ligase (ADP-forming) (EC 6.4.1.1), no gene assigned.
- H2O + Acetyl-CoA + Oxaloacetate -> CoA + H+ + Citrate in the cytosol. Citrate oxaloacetate-lyase ((pro-3S)-CH2COO- -> acetyl-CoA) (EC 2.3.3.1, 2.3.3.3, 4.1.3.7), no gene assigned.
- Citrate <-> H2O + cis-Aconitate in the cytosol. citrate hydro-lyase (EC 4.2.1.3, 4.2.1.4), no gene assigned.
- Isocitrate <-> H2O + cis-Aconitate in the cytosol. isocitrate hydro-lyase (EC 4.2.1.3), no gene assigned.
- L-Malate <-> H2O + Fumarate in the cytosol. (S)-Malate hydro-lyase (EC 4.2.1.2), no gene assigned.
- Succinate + Q <-> Fumarate + QH2 in the cytosol. Succinate:ubiquinone oxidoreductase (EC 1.3.5.1), no gene assigned.
- NADPH + H+ + Oxalosuccinate -> NADP + Isocitrate in the cytosol. Isocitrate:NADP+ oxidoreductase (decarboxylating) (EC 1.1.1.42), no gene assigned.